One subsystem of Path2Models BMID000000141757, a genome-scale metabolic model of Lactobacillus salivarius (strain UCC118): 14 reactions and 9 genes.
The model assigns no subsystems; reactions are grouped by the KEGG pathway of their KEGG reaction, so a group may be only a fragment of its pathway. Arrows are two-way because the pipeline did not curate directions.

- H2O + L-isoleucine zwitterion + dioxygen ⇌ NH4(+) + hydrogen peroxide + (S)-3-methyl-2-oxovalerate in the intracellular. L-Isoleucine:oxygen oxidoreductase (deaminating) (EC 1.4.3.2), encoded by LSL_0063.
- 2-oxoglutarate + L-isoleucine zwitterion ⇌ (S)-3-methyl-2-oxovalerate + L-glutamate in the intracellular. L-Isoleucine:2-oxoglutarate aminotransferase (EC 2.6.1.42, 2.6.1.67), encoded by LSL_0063 or MetaCyc_GJDJ_68_MONOMER.
- 2 H(+) + (S)-3-methyl-2-oxovalerate + Thiamine diphosphate ⇌ CO(2) + 2-Methyl-1-hydroxybutyl-TPP in the intracellular. R07603 (EC 1.2.4.4), encoded by LSL_0156.
- H(+) + [Dihydrolipoyllysine-residue (2-methylpropanoyl)transferase] S-(2-methylbutanoyl)dihydrolipoyllysine + Thiamine diphosphate ⇌ 2-Methyl-1-hydroxybutyl-TPP + Enzyme N6-(lipoyl)lysine in the intracellular. R07604 (EC 1.2.4.4), encoded by LSL_0156.
- H(+) + NADH(2-) + Enzyme N6-(lipoyl)lysine ⇌ dihydrolipoylprotein + NAD(+) in the intracellular. enzyme N6-(dihydrolipoyl)lysine:NAD+ oxidoreductase (EC 1.8.1.4), encoded by LSL_0156 or LSL_0153 or LSL_0154 or LSL_0155.
- dihydrolipoylprotein + 2-methylbutanoyl-CoA ⇌ CoA + [Dihydrolipoyllysine-residue (2-methylpropanoyl)transferase] S-(2-methylbutanoyl)dihydrolipoyllysine in the intracellular. (S)-2-methylbutanoyl-CoA:enzyme N6-(dihydrolipoyl)lysine S-(2-methylbutanoyl)transferase (EC 2.3.1.168), encoded by LSL_0156.
- 3-hydroxy-2-isobutyrate + NAD(+) ⇌ H(+) + NADH(2-) + (S)-methylmalonate semialdehyde in the intracellular. 3-Hydroxy-2-methylpropanoate:NAD+ oxidoreductase (EC 1.1.1.31, 1.1.1.35), encoded by LSL_0010 or MetaCyc_GJDJ_10_MONOMER.
- 2-oxoglutarate + (S)-3-aminoisobutyric acid zwitterion ⇌ L-glutamate + (S)-methylmalonate semialdehyde in the intracellular. L-3-amino-isobutanoate:2-oxoglutarate aminotransferase (EC 2.6.1.22), no gene assigned.
- 3-methyl-2-oxobutanoate + L-glutamate ⇌ L-valine zwitterion + 2-oxoglutarate in the intracellular. L-Valine:2-oxoglutarate aminotransferase (EC 2.6.1.42, 2.6.1.6), encoded by LSL_0063 or MetaCyc_GJDJ_68_MONOMER.
- 4-methyl-2-oxopentanoate + L-glutamate ⇌ L-leucine zwitterion + 2-oxoglutarate in the intracellular. L-Leucine:2-oxoglutarate aminotransferase (EC 2.6.1.42, 2.6.1.6, 2.6.1.67), encoded by LSL_0063 or MetaCyc_GJDJ_68_MONOMER.
- H(+) + NADH(2-) + NH4(+) + 4-methyl-2-oxopentanoate ⇌ L-leucine zwitterion + H2O + NAD(+) in the intracellular. L-leucine:NAD+ oxidoreductase (deaminating) (EC 1.4.1.9), encoded by LSL_0063.
- H(+) + NADH(2-) + NH4(+) + 3-methyl-2-oxobutanoate ⇌ L-valine zwitterion + H2O + NAD(+) in the intracellular. L-Valine:NAD+ oxidoreductase(deaminating) (EC 1.4.1.23, 1.4.1.9), encoded by LSL_0063.
- H(+) + CoA + (3S)-3-hydroxy-3-methylglutaryl-CoA(5-) ⇌ acetoacetyl-CoA(4-) + H2O + acetyl-CoA(4-) in the intracellular. acetyl-CoA:acetoacetyl-CoA C-acetyltransferase (thioester-hydrolysing, carboxymethyl-forming) (EC 2.3.3.10, 4.1.3.5), encoded by LSL_0526.
- acetoacetate + acetyl-CoA(4-) ⇌ (3S)-3-hydroxy-3-methylglutaryl-CoA(5-) in the intracellular. (S)-3-hydroxy-3-methylglutaryl-CoA acetoacetate-lyase (acetyl-CoA-forming) (EC 4.1.3.4), no gene assigned.

Genes: LSL_0156, LSL_0153, LSL_0154, LSL_0155, LSL_0526, LSL_0063, MetaCyc_GJDJ_68_MONOMER, LSL_0010, MetaCyc_GJDJ_10_MONOMER

Subsystem: Valine, leucine and isoleucine degradation